NT5001 (franciscozorrilla/melanie_screen_GEMs): Transport, Outer Membrane Porin
Organism: an organism or community that the file does not name
85 reactions and 4 genes.
The model file names no subsystems; reactions are grouped by the subsystem or pathway that their identifiers have in BiGG, VMH, KEGG or MetaCyc, so a group may be only a fragment of its pathway.

reaction | equation | compartment | EC | gene rule | PMID
23CAMPtex: 23cAMP transport via diffusion (extracellular to periplasm) | 2',3'-Cyclic AMP [extracellular space] <-> 2',3'-Cyclic AMP [periplasm] | several | - | - | -
23CCMPtex: 23cCMP transport via diffusion (extracellular to periplasm) | 2',3'-Cyclic CMP [extracellular space] <-> 2',3'-Cyclic CMP [periplasm] | several | - | - | -
23CGMPtex: 23cGMP transport via diffusion (extracellular to periplasm) | 2',3'-Cyclic GMP [extracellular space] <-> 2',3'-Cyclic GMP [periplasm] | several | - | - | -
23CUMPtex: 23cUMP transport via diffusion (extracellular to periplasm) | 2',3'-Cyclic UMP [extracellular space] <-> 2',3'-Cyclic UMP [periplasm] | several | - | - | -
3hoxpactex: 3 hydroxyphenylacetic acid transport via diffusion extracellular to periplasm | 3 Hydroxyphenylacetic acid [extracellular space] <-> 3 Hydroxyphenylacetic acid [periplasm] | several | - | NZ_AP025240_1_2281 | -
3HPPtex: 3-hydroxypropionate transport via diffusion (extracellular to periplasm) | 3-Hydroxypropanoate [extracellular space] <-> 3-Hydroxypropanoate [periplasm] | several | - | - | -
ACtex: Acetate transport via diffusion (extracellular to periplasm) | Acetate [extracellular space] <-> Acetate [periplasm] | several | - | NZ_AP025240_1_3421 | -
ADEtex: Adenine transport via diffusion (extracellular to periplasm) | Adenine [extracellular space] <-> Adenine [periplasm] | several | - | - | -
ALAALAtex: D-alanyl-D-alanine (DalaDala) transport via diffusion (extracellular to periplasm) | D-Alanyl-D-alanine [extracellular space] <-> D-Alanyl-D-alanine [periplasm] | several | - | - | -
ARGtex: L-arginine transport via diffusion (extracellular to periplasm) | L-Arginine [extracellular space] <-> L-Arginine [periplasm] | several | - | - | -
ASNtex: L-asparagine transport via diffusion (extracellular to periplasm) | L-Asparagine [extracellular space] <-> L-Asparagine [periplasm] | several | - | - | -
ASO3tex: Arsenite transport via diffusion (extracellular to periplasm) | Arsenite [extracellular space] <-> Arsenite [periplasm] | several | - | - | -
ASPtex: L-aspartate transport via diffusion (extracellular to periplasm) | L-Aspartate [extracellular space] <-> L-Aspartate [periplasm] | several | - | - | -
BUTtex: Butyrate transport via diffusion (extracellular to periplasm) | Butyrate (n-C4:0) [extracellular space] <-> Butyrate (n-C4:0) [periplasm] | several | - | NZ_AP025240_1_3421 | -
CA2tex: Calcium (Ca+2) transport via diffusion (extracellular to periplasm) | Calcium [extracellular space] <-> Calcium [periplasm] | several | 3.6.3.8 | NZ_AP025240_1_3421 | -
CD2tex: Cadmium (Cd+2) transport via diffusion (extracellular to periplasm) | Cadmium [extracellular space] <-> Cadmium [periplasm] | several | - | NZ_AP025240_1_3421 | -
CHLtex: Choline transport via diffusion (extracellular to periplasm) | Choline [extracellular space] <-> Choline [periplasm] | several | - | - | -
CLBtex: Cellobiose transport transport via diffusion extracellular to periplasm | Cellobiose [extracellular space] <-> Cellobiose [periplasm] | several | - | NZ_AP025240_1_2281 | -
CLBtpp: Cellobiose transport via permease | Cellobiose [periplasm] -> Cellobiose [cytosol] | several | - | - | -
CLtex: Chloride (Cl-1) transport via diffusion (extracellular to periplasm) | Chloride [extracellular space] <-> Chloride [periplasm] | several | - | NZ_AP025240_1_3421 | -
CMtex: Chloramphenicol transport via diffusion (extracellular to periplasm) | Chloramphenicol [extracellular space] <-> Chloramphenicol [periplasm] | several | - | - | -
CO2tex: CO2 transport via diffusion (extracellular to periplasm) | CO2 [extracellular space] <-> CO2 [periplasm] | several | - | NZ_AP025240_1_3421 | -
COBALT2tex: Cobalt (Co+2) transport via diffusion (extracellular to periplasm) | Co2+ [extracellular space] <-> Co2+ [periplasm] | several | - | NZ_AP025240_1_3421 | -
CU2tex: Copper (Cu+2) transport via diffusion (extracellular to periplasm) | Cu2+ [extracellular space] <-> Cu2+ [periplasm] | several | - | NZ_AP025240_1_3421 | -
DARBtex: D-arabinose transport via diffusion (extracellular to periplasm) | D Arabinose [extracellular space] <-> D Arabinose [periplasm] | several | - | NZ_AP025240_1_2281 | -
DCAtex: Decanoate transport via diffusion (extracellular to periplasm) | Decanoate (n-C10:0) [extracellular space] <-> Decanoate (n-C10:0) [periplasm] | several | - | - | -
DGSNtex: Deoxyguanosine transport via diffusion (extracellular to periplasm) | Deoxyguanosine [extracellular space] <-> Deoxyguanosine [periplasm] | several | - | - | -
DINStex: Deoxyinosine transport via diffusion (extracellular to periplasm) | Deoxyinosine [extracellular space] <-> Deoxyinosine [periplasm] | several | - | - | -
DOXRBCNtex: Doxorubicin transport via diffusion (extracellular to periplasm) | Doxorubicin [extracellular space] <-> Doxorubicin [periplasm] | several | - | - | -
ETHSO3tex: Ethanesulfonate transport via diffusion (extracellular to periplasm) | Ethanesulfonate [extracellular space] <-> Ethanesulfonate [periplasm] | several | - | NZ_AP025240_1_3421 | -
ETOHtex: Ethanol transport via diffusion (extracellular to periplasm) | Ethanol [extracellular space] <-> Ethanol [periplasm] | several | - | NZ_AP025240_1_3421 | -
FE2tex: Iron (II) transport via diffusion (extracellular to periplasm) | Fe2+ [extracellular space] <-> Fe2+ [periplasm] | several | - | NZ_AP025240_1_3421 | -
FE3tex: Iron (III) transport via diffusion (extracellular to periplasm) | Fe3+ [extracellular space] <-> Fe3+ [periplasm] | several | - | NZ_AP025240_1_3421 | -
FORtex: Formate transport via diffusion (extracellular to periplasm) | Formate [extracellular space] <-> Formate [periplasm] | several | - | NZ_AP025240_1_3421 | -
FRUtex: D-fructose transport via diffusion (extracellular to periplasm) | D-Fructose [extracellular space] <-> D-Fructose [periplasm] | several | - | - | -
FUCtex: L-fucose transport via diffusion (extracellular to periplasm) | L-Fucose [extracellular space] <-> L-Fucose [periplasm] | several | - | - | -
FUSAtex: Fusidic acid transport via diffusion (extracellular to periplasm) | Fusidic acid [extracellular space] <-> Fusidic acid [periplasm] | several | - | - | -
G3PEtex: Glycero-3-phosphoethanolamine transport via diffusion (extracellular to periplasm) | Sn-Glycero-3-phosphoethanolamine [extracellular space] <-> Sn-Glycero-3-phosphoethanolamine [periplasm] | several | - | - | -
GALtex: D-galactose transport via diffusion (extracellular to periplasm) | D-Galactose [extracellular space] <-> D-Galactose [periplasm] | several | - | - | -
GALURtex: D-galacturonate transport via diffusion (extracellular to periplasm) | D-Galacturonate [extracellular space] <-> D-Galacturonate [periplasm] | several | - | NZ_AP025240_1_3421 | -
GLCtex: Glucose transport via diffusion (extracellular to periplasm) | D-Glucose [extracellular space] <-> D-Glucose [periplasm] | several | - | - | -
GLCURtex: D-glucuronat transport via diffusion (extracellular to periplasm) | D-Glucuronate [extracellular space] <-> D-Glucuronate [periplasm] | several | - | NZ_AP025240_1_3421 | -
GLNtex: L-glutamine transport via diffusion (extracellular to periplasm) | L-Glutamine [extracellular space] <-> L-Glutamine [periplasm] | several | - | - | -
GLYCtex: Glycerol transport via diffusion (extracellular to periplasm) | Glycerol [extracellular space] <-> Glycerol [periplasm] | several | - | NZ_AP025240_1_3421 | -
H2Otex: H2O transport via diffusion (extracellular to periplasm) | H2O [extracellular space] <-> H2O [periplasm] | several | - | NZ_AP025240_1_2090 or NZ_AP025240_1_3421 (can also be spontaneous) | -
H2tex: Hydrogen transport via diffusion (extracellular to periplasm) | H2 [extracellular space] <-> H2 [periplasm] | several | - | NZ_AP025240_1_3421 | -
HIStex: L-histidine transport via diffusion (extracellular to periplasm) | L-Histidine [extracellular space] <-> L-Histidine [periplasm] | several | - | - | -
Htex: Proton transport via diffusion (extracellular to periplasm) | H+ [extracellular space] <-> H+ [periplasm] | several | - | NZ_AP025240_1_3421 | -
HYXNtex: Hypoxanthine transport via diffusion (extracellular to periplasm) | Hypoxanthine [extracellular space] <-> Hypoxanthine [periplasm] | several | - | NZ_AP025240_1_3421 | -
ILEtex: L-isoleucine transport via diffusion (extracellular to periplasm) | L-Isoleucine [extracellular space] <-> L-Isoleucine [periplasm] | several | - | NZ_AP025240_1_3421 | -
INSTtex: Inositol transport via diffusion (extracellular to periplasm) | Myo-Inositol [extracellular space] <-> Myo-Inositol [periplasm] | several | - | - | -
Ktex: Potassium transport via diffusion (extracellular to periplasm) | Potassium [extracellular space] <-> Potassium [periplasm] | several | - | NZ_AP025240_1_3421 | -
LALALGLUtex: L-alanyl-L-glutamate transport via diffusion (extracellular to periplasm) | L-alanine-L-glutamate [extracellular space] <-> L-alanine-L-glutamate [periplasm] | several | - | - | -
LEUtex: L-leucine transport via diffusion (extracellular to periplasm) | L-Leucine [extracellular space] <-> L-Leucine [periplasm] | several | - | NZ_AP025240_1_3421 | -
LYStex: L-lysine transport via diffusion (extracellular to periplasm) | L-Lysine [extracellular space] <-> L-Lysine [periplasm] | several | - | NZ_AP025240_1_3421 | -
LYXtex: L-Lyxose transport via diffusion (extracellular to periplasm) | L-Lyxose [extracellular space] <-> L-Lyxose [periplasm] | several | - | - | -
MELIBtex: Melibiose transport via diffusion (extracellular to periplasm) | Melibiose [extracellular space] <-> Melibiose [periplasm] | several | - | - | -
MEOHtex: Methanol transport via diffusion (extracellular to periplasm) | Methanol [extracellular space] <-> Methanol [periplasm] | several | - | NZ_AP025240_1_3421 | -
MG2tex: Magnesium (Mg+2) transport via diffusion (extracellular to periplasm) | Magnesium [extracellular space] <-> Magnesium [periplasm] | several | - | NZ_AP025240_1_3421 | -
MINCYCtex: Minocycline transport via diffusion (extracellular to periplasm) | Minocycline [extracellular space] <-> Minocycline [periplasm] | several | - | - | -
MNtex: Manganese (Mn+2) transport via diffusion (extracellular to periplasm) | Mn2+ [extracellular space] <-> Mn2+ [periplasm] | several | - | NZ_AP025240_1_3421 | -
MSO3tex: Methanesulfonate transport via diffusion (extracellular to periplasm) | Methanesulfonate [extracellular space] <-> Methanesulfonate [periplasm] | several | - | NZ_AP025240_1_3421 | -
NAtex: Sodium transport via diffusion (extracellular to periplasm) | Sodium [extracellular space] <-> Sodium [periplasm] | several | - | NZ_AP025240_1_3421 | -
NH4tex: Ammonia transport via diffusion (extracellular to periplasm) | Ammonium [extracellular space] <-> Ammonium [periplasm] | several | - | NZ_AP025240_1_3421 (can also be spontaneous) | -
NI2tex: Nickel transport via diffusion (extracellular to periplasm) | Nickel [extracellular space] <-> Nickel [periplasm] | several | - | NZ_AP025240_1_3421 | -
NO2tex: Nitrite transport via diffusion (extracellular to periplasm) | Nitrite [extracellular space] <-> Nitrite [periplasm] | several | - | NZ_AP025240_1_3421 | -
NO3tex: Nitrate transport via diffusion (extracellular to periplasm) | Nitrate [extracellular space] <-> Nitrate [periplasm] | several | - | NZ_AP025240_1_3421 | -
OCTAtex: Octanoate transport via diffusion (extracellular to periplasm) | Octanoate (n-C8:0) [extracellular space] <-> Octanoate (n-C8:0) [periplasm] | several | - | - | -
PItex: Phosphate transport via diffusion (extracellular to periplasm) | Phosphate [extracellular space] <-> Phosphate [periplasm] | several | - | NZ_AP025240_1_3421 | -
PPAtex: Propionate transport via diffusion | Propionate (n-C3:0) [extracellular space] <-> Propionate (n-C3:0) [periplasm] | several | - | NZ_AP025240_1_3421 | -
PROGLYtex: L-Prolinylglycine transport via diffusion (extracellular to periplasm) | L-Prolinylglycine [extracellular space] <-> L-Prolinylglycine [periplasm] | several | - | - | -
PYRtex: Pyruvate transport via diffusion (extracellular to periplasm) | Pyruvate [extracellular space] <-> Pyruvate [periplasm] | several | - | NZ_AP025240_1_3421 | -
RAFFtex: Raffinose transport transport via diffusion extracellular to periplasm | Raffinose [extracellular space] <-> Raffinose [periplasm] | several | - | NZ_AP025240_1_2281 | -
RIBtex: Ribose transport via diffusion (extracellular to periplasm) | D-Ribose [extracellular space] <-> D-Ribose [periplasm] | several | - | - | -
RMNtex: L-rhamnose transport via diffusion (extracellular to periplasm) | L-Rhamnose [extracellular space] <-> L-Rhamnose [periplasm] | several | - | - | -
SERtex: L-serine transport via diffusion (extracellular to periplasm) | L-Serine [extracellular space] <-> L-Serine [periplasm] | several | - | - | -
SO3tex: Sulfite transport via diffusion (extracellular to periplasm) | Sulfite [extracellular space] <-> Sulfite [periplasm] | several | - | NZ_AP025240_1_3421 | -
SO4tex: Sulfate transport via diffusion (extracellular to periplasm) | Sulfate [extracellular space] <-> Sulfate [periplasm] | several | - | NZ_AP025240_1_3421 | -
TARTRDtex: D-tartrate transport via diffusion (extracellular to periplasm) | D-tartrate [extracellular space] <-> D-tartrate [periplasm] | several | - | - | -
TSULtex: Thiosulfate transport via diffusion (extracellular to periplasm) | Thiosulfate [extracellular space] <-> Thiosulfate [periplasm] | several | - | NZ_AP025240_1_3421 | -
TTRCYCtex: Tetracycline transport via diffusion (extracellular to periplasm) | Tetracycline [extracellular space] <-> Tetracycline [periplasm] | several | - | - | -
UREAtex: Urea transport via diffusion (extracellular to periplasm) | Urea [extracellular space] <-> Urea [periplasm] | several | - | NZ_AP025240_1_1013 | -
VALtex: L-valine transport via diffusion (extracellular to periplasm) | L-Valine [extracellular space] <-> L-Valine [periplasm] | several | - | NZ_AP025240_1_3421 | -
XYLtex: D-xylose transport via diffusion (extracellular to periplasm) | D-Xylose [extracellular space] <-> D-Xylose [periplasm] | several | - | - | -
Zn2tex: Zinc (Zn+2) transport via diffusion (extracellular to periplasm) | Zinc [extracellular space] <-> Zinc [periplasm] | several | - | NZ_AP025240_1_3421 | -